. (ModelSEED/MicrobiomeNotebooks): Reactions with no subsystem (part 1 of 2)
Organism: Coprococcus comes ATCC 27758
274 reactions and 230 genes.

1. [Acyl-carrier-protein] acetyltransferase
   CoA + Myristoyl-ACP <-> Myristoyl-CoA + ACP  (cytosol)
   Genes: GDGJDA_03155

2. acyl-[acyl-carrier-protein] synthetase  (n-C16:1), EC 6.2.1.20
   ATP + ACP + hexadecenoate -> PPi + AMP + 2 H+ + Hexadecenoyl-ACP  (cytosol)
   Genes: GDGJDA_03145 or GDGJDA_06990

3. laurate-[acyl-carrier-protein] ligase, EC 6.2.1.20
   ATP + ddca + ACP -> PPi + AMP + H+ + Dodecanoyl-ACP  (cytosol)
   Genes: GDGJDA_03145 or GDGJDA_06990

4. glycerol-3-phosphate acyltransferase (C12:0), EC 2.3.1.15
   Glycerol-3-phosphate + Dodecanoyl-ACP -> ACP + 1-dodecanoyl-sn-glycerol 3-phosphate  (cytosol)
   Genes: GDGJDA_03145 or GDGJDA_06990

5. acyl-[acyl-carrier-protein] synthetase  (n-C14:1), EC 6.2.1.20
   ATP + ACP + tetradecenoate -> PPi + AMP + 2 H+ + Tetradecenoyl-ACP  (cytosol)
   Genes: GDGJDA_03145 or GDGJDA_06990

6. glycerol-3-phosphate acyltransferase (C14:1), EC 2.3.1.15
   2 H+ + Glycerol-3-phosphate + Tetradecenoyl-ACP -> ACP + 1-tetradec-7-enoyl-sn-glycerol 3-phosphate  (cytosol)
   Genes: GDGJDA_03145 or GDGJDA_06990

7. GramNegativeBiomass
   0.0332 DNA + 0.6256 Protein + 0.2202 mRNA + 0.00548423 CoM + 0.00548423 5-O-({[(2S)-1-{[(1S)-1-carboxylato-4-{[(1S)-1-carboxylato-4-{[(1S)-1,3-dicarboxylatopropyl]amino}-4-oxobutyl]amino}-4-oxobutyl]amino}-1-oxopropan-2-yl]oxy}phosphinato)-1-deoxy-1-(8-hydroxy-2,4-dioxo-2H-pyrimido[4,5-b]quinolin-3-id-10(4H)-yl)-D-ribitol + 0.00548423 Calomide + 0.00548423 HTP + 0.00548423 Tetrahydrofolate + 0.00548423 Acetyl-CoA + 0.00548423 CoA + 0.00548423 NAD + 0.00548423 NADH + 0.00548423 NADP + 0.00548423 NADPH + 0.00548423 Succinyl-CoA + 0.00548423 methanofuran b + 0.00548423 Putrescine + 0.00548423 Spermidine + 0.00548423 ACP + 0.0106068 2,3-bis-O-geranylgeranyl-sn-glycero-1-phosphoethanolamine + 0.0106068 (2S)-2,3-bis{[(3R,7R,11R)-3,7,11,15-tetramethylhexadecyl]oxy}propyl (1S,2R,3S,4S,5R,6R)-2,3,4,6-tetrahydroxy-5-(phosphonatooxy)cyclohexyl phosphate + 0.0106068 2,3-O-diphytanyl-sn-glycero-1-phospho-myo-inositol + 0.0106068 2,3-O-phytanyl-sn-glycero-1-phosphoethanolamine + 0.0106068 (2S,8S,12E,16E,20E)-2-azaniumyl-13,17,21,25-tetramethyl-5-oxido-8-{[(2E,6E,10E)-3,7,11,15-tetramethylhexadeca-2,6,10,14-tetraen-1-yl]oxy}-4,6,10-trioxa-5-phosphahexacosa-12,16,20,24-tetraen-1-oate 5-oxide + 0.0106068 (2S,8S,13R,17R,21R)-2-azaniumyl-13,17,21,25-tetramethyl-5-oxido-8-{[(3R,7R,11R)-3,7,11,15-tetramethylhexadecyl]oxy}-4,6,10-trioxa-5-phosphahexacosan-1-oate 5-oxide + 0.00432681 UDP-glucose + 0.00432681 UDP-galactose + 0.00432681 UDP-N-acetyl-D-galactosamine + 0.00432681 UDPglucuronate + 40 ATP + 40 H2O -> 0.00548423 Dimethylbenzimidazole + 0.00548423 Cobinamide + 39.9945 ADP + 0.00548423 apo-ACP + 39.9945 Phosphate + 40 H+ + Biomass  (cytosol)

8. Lysophospholipase L1 (2-acylglycerophosphotidate, n-C14:1) (periplasm), EC 3.1.1.5
   H2O + 1-tetradec-7-enoyl-sn-glycerol 3-phosphate -> 2 H+ + Glycerol-3-phosphate + tetradecenoate  (cytosol)
   Genes: GDGJDA_03660

9. isopentadecanoyl-CDPdiacylglycerol:sn-glycerol-3-phosphate 3-phosphatidyltransferase, EC 2.7.8.5
   Glycerol-3-phosphate + CDP-1,2-diisopentadecanoylglycerol <-> CMP + Diisopentadecanoylphosphatidylglycerophosphate  (cytosol)
   Genes: GDGJDA_09575

10. Lysophospholipase L2 (2-acylglycerophosphotidate, n-C12:0), EC 3.1.1.5
   H2O + 2-dodecanoyl-sn-glycerol 3-phosphate <-> 2 H+ + Glycerol-3-phosphate + ddca  (cytosol)
   Genes: GDGJDA_03660

11. Lysophospholipase L1 (2-acylglycerophosphotidate, n-C12:0) (periplasm), EC 3.1.1.5
   H2O + 1-dodecanoyl-sn-glycerol 3-phosphate <-> H+ + Glycerol-3-phosphate + ddca  (cytosol)
   Genes: GDGJDA_03660

12. Lysophospholipase L2 (2-acylglycerophosphotidate, n-C18:1), EC 3.1.1.5
   H2O + 2-octadec-11-enoyl-sn-glycerol 3-phosphate <-> 2 H+ + Glycerol-3-phosphate + octadecenoate  (cytosol)
   Genes: GDGJDA_03660

13. Lysophospholipase L1 (2-acylglycerophosphotidate, n-C18:1) (periplasm), EC 3.1.1.5
   H2O + 1-octadec-11-enoyl-sn-glycerol 3-phosphate <-> 2 H+ + Glycerol-3-phosphate + octadecenoate  (cytosol)
   Genes: GDGJDA_03660

14. anteisopentadecanoyl-CDPdiacylglycerol:sn-glycerol-3-phosphate 3-phosphatidyltransferase, EC 2.7.8.5
   Glycerol-3-phosphate + CDP-1,2-dianteisopentadecanoylglycerol <-> CMP + Dianteisopentadecanoylphosphatidylglycerophosphate  (cytosol)
   Genes: GDGJDA_09575

15. Lysophospholipase L1 (2-acylglycerophosphotidate, n-C16:0) (periplasm), EC 3.1.1.5
   H2O + 1-hexadecanoyl-sn-glycerol 3-phosphate <-> 2 H+ + Glycerol-3-phosphate + Palmitate  (cytosol)
   Genes: GDGJDA_03660

16. Phosphatidylglycerol synthase (n-C16:0), EC 2.7.8.5
   Glycerol-3-phosphate + CDP-1,2-dihexadecanoylglycerol <-> CMP + Phosphatidylglycerophosphate dihexadecanoyl  (cytosol)
   Genes: GDGJDA_09575

17. Phosphatidylglycerol synthase (n-C18:1), EC 2.7.8.5
   Glycerol-3-phosphate + CDP-1,2-dioctadec-11-enoylglycerol <-> CMP + Phosphatidylglycerophosphate dioctadec-11-enoyl  (cytosol)
   Genes: GDGJDA_09575

18. Lysophospholipase L2 (2-acylglycerophosphotidate, n-C18:0), EC 3.1.1.5
   H2O + 2-octadecanoyl-sn-glycerol 3-phosphate <-> 2 H+ + Glycerol-3-phosphate + ocdca  (cytosol)
   Genes: GDGJDA_03660

19. Lysophospholipase L1 (2-acylglycerophosphotidate, n-C18:0) (periplasm), EC 3.1.1.5
   H2O + 1-octadecanoyl-sn-glycerol 3-phosphate <-> H+ + Glycerol-3-phosphate + ocdca  (cytosol)
   Genes: GDGJDA_03660

20. isohexadecanoyl-CDPdiacylglycerol:sn-glycerol-3-phosphate 3-phosphatidyltransferase, EC 2.7.8.5
   Glycerol-3-phosphate + CDP-1,2-diisohexadecanoylglycerol <-> CMP + Diisohexadecanoylphosphatidylglycerophosphate  (cytosol)
   Genes: GDGJDA_09575

21. Lysophospholipase L2 (2-acylglycerophosphotidate, n-C16:1), EC 3.1.1.5
   H2O + 2-hexadec-9-enoyl-sn-glycerol 3-phosphate <-> 2 H+ + Glycerol-3-phosphate + hexadecenoate  (cytosol)
   Genes: GDGJDA_03660

22. Phosphatidylglycerol synthase (n-C18:0), EC 2.7.8.5
   Glycerol-3-phosphate + CDP-1,2-dioctadecanoylglycerol <-> CMP + Phosphatidylglycerophosphate dioctadecanoyl  (cytosol)
   Genes: GDGJDA_09575

23. Lysophospholipase L2 (2-acylglycerophosphotidate, n-C16:0), EC 3.1.1.5
   H2O + 2-hexadecanoyl-sn-glycerol 3-phosphate <-> 2 H+ + Glycerol-3-phosphate + Palmitate  (cytosol)
   Genes: GDGJDA_03660

24. Phosphatidylglycerol synthase (n-C14:1), EC 2.7.8.5
   Glycerol-3-phosphate + CDP-1,2-ditetradec-7-enoylglycerol <-> CMP + Phosphatidylglycerophosphate ditetradec-7-enoyl  (cytosol)
   Genes: GDGJDA_09575

25. Lysophospholipase L2 (2-acylglycerophosphotidate, n-C14:0), EC 3.1.1.5
   H2O + 2-tetradecanoyl-sn-glycerol 3-phosphate <-> 2 H+ + Glycerol-3-phosphate + Myristic acid  (cytosol)
   Genes: GDGJDA_03660

26. Glycerophosphodiester phosphodiesterase (Glycerophosphoserine), EC 3.1.4.46
   H2O + Glycerophosphoserine <-> L-Serine + H+ + Glycerol-3-phosphate  (cytosol)
   Genes: GDGJDA_07995 or GDGJDA_13700

27. isohexadecanoyl-CDPdiacylglycerol-serine O-phosphatidyltransferase, EC 2.7.8.8
   L-Serine + CDP-1,2-diisohexadecanoylglycerol -> CMP + 2 H+ + Diisohexadecanoylphosphatidylserine  (cytosol)
   Genes: GDGJDA_02845

28. isohexadecanoyl-phosphatidylserine decarboxylase, EC 4.1.1.65
   2 H+ + Diisohexadecanoylphosphatidylserine -> CO2 + Diisohexadecanoylphosphatidylethanolamine  (cytosol)
   Genes: GDGJDA_02850

29. isotetradecanoyl-CDPdiacylglycerol-serine O-phosphatidyltransferase, EC 2.7.8.8
   L-Serine + CDP-1,2-diisotetradecanoylglycerol -> CMP + 2 H+ + Diisotetradecanoylphosphatidylserine  (cytosol)
   Genes: GDGJDA_02845

30. isotetradecanoyl-phosphatidylserine decarboxylase, EC 4.1.1.65
   2 H+ + Diisotetradecanoylphosphatidylserine -> CO2 + Diisotetradecanoylphosphatidylethanolamine  (cytosol)
   Genes: GDGJDA_02850

31. Phosphatidylserine syntase (n-C14:0), EC 2.7.8.8
   L-Serine + CDP-1,2-ditetradecanoylglycerol -> CMP + 2 H+ + phosphatidylserine ditetradecanoyl  (cytosol)
   Genes: GDGJDA_02845

32. Phosphatidylserine decarboxylase (n-C14:0), EC 4.1.1.65
   2 H+ + phosphatidylserine ditetradecanoyl -> CO2 + phosphatidylethanolamine ditetradecanoyl  (cytosol)
   Genes: GDGJDA_02850

33. Phosphatidylserine syntase (n-C16:1), EC 2.7.8.8
   L-Serine + CDP-1,2-dihexadec-9-enoylglycerol -> CMP + 2 H+ + phosphatidylserine dihexadec-9-enoyl  (cytosol)
   Genes: GDGJDA_02845

34. Phosphatidylserine decarboxylase (n-C16:1), EC 4.1.1.65
   2 H+ + phosphatidylserine dihexadec-9-enoyl -> CO2 + phosphatidylethanolamine dihexadec-9enoyl  (cytosol)
   Genes: GDGJDA_02850

35. anteisopentadecanoyl-CDPdiacylglycerol-serine O-phosphatidyltransferase, EC 2.7.8.8
   L-Serine + CDP-1,2-dianteisopentadecanoylglycerol -> CMP + 2 H+ + Dianteisopentadecanoylphosphatidylserine  (cytosol)
   Genes: GDGJDA_02845

36. anteisopentadecanoyl-phosphatidylserine decarboxylase, EC 4.1.1.65
   2 H+ + Dianteisopentadecanoylphosphatidylserine -> CO2 + Dianteisopentadecanoylphosphatidylethanolamine  (cytosol)
   Genes: GDGJDA_02850

37. anteisoheptadecanoyl-CDPdiacylglycerol-serine O-phosphatidyltransferase, EC 2.7.8.8
   L-Serine + CDP-1,2-dianteisoheptadecanoylglycerol -> CMP + 2 H+ + Dianteisoheptadecanoylphosphatidylserine  (cytosol)
   Genes: GDGJDA_02845

38. anteisoheptadecanoyl-phosphatidylserine decarboxylase, EC 4.1.1.65
   2 H+ + Dianteisoheptadecanoylphosphatidylserine -> CO2 + Dianteisoheptadecanoylphosphatidylethanolamine  (cytosol)
   Genes: GDGJDA_02850

39. Phosphatidylserine syntase (n-C18:0), EC 2.7.8.8
   L-Serine + CDP-1,2-dioctadecanoylglycerol -> CMP + 2 H+ + phosphatidylserine dioctadecanoyl  (cytosol)
   Genes: GDGJDA_02845

40. Phosphatidylserine decarboxylase (n-C18:0), EC 4.1.1.65
   2 H+ + phosphatidylserine dioctadecanoyl -> CO2 + phosphatidylethanolamine dioctadecanoyl  (cytosol)
   Genes: GDGJDA_02850

41. Protein synthesis (B. subtilis)
   0.760143 L-Alanine + 27.7021 H2O + 35.617 ATP + 0.437749 L-Arginine + 0.356744 L-Asparagine + 0.356744 L-Aspartate + 0.135503 L-Cysteine + 0.38947 L-Glutamine + 0.38947 L-Glutamate + 0.9066 Glycine + 0.140237 L-Histidine + 0.429905 L-Isoleucine + 0.666697 L-Leucine + 0.507799 L-Lysine + 0.227461 L-Methionine + 0.274117 L-Phenylalanine + 0.327128 L-Proline + 0.319284 L-Serine + 0.375405 L-Threonine + 0.0841142 L-Tryptophan + 0.204066 L-Tyrosine + 0.626262 L-Valine -> Protein + 35.617 ADP + 35.617 Phosphate + 35.617 H+  (cytosol)
   Genes: GDGJDA_11615 and GDGJDA_16310 and GDGJDA_02590 and (GDGJDA_05350 or GDGJDA_12485) and GDGJDA_02565 and GDGJDA_02635 and GDGJDA_02545 and GDGJDA_02625 and GDGJDA_05005 and GDGJDA_06250 and GDGJDA_12475 and GDGJDA_02550 and GDGJDA_09405 and GDGJDA_02620 and GDGJDA_02575 and GDGJDA_12095 and GDGJDA_03550 and GDGJDA_13935 and GDGJDA_05530 and GDGJDA_02615 and GDGJDA_02535 and GDGJDA_02555 and GDGJDA_10515 and GDGJDA_06245 and GDGJDA_13995 and GDGJDA_03965 and GDGJDA_02610 and GDGJDA_09720 and GDGJDA_02685 and GDGJDA_02600 and GDGJDA_14985 and GDGJDA_02630 and GDGJDA_02540 and GDGJDA_01840 and GDGJDA_12295 and GDGJDA_10445 and GDGJDA_12245 and GDGJDA_10300 and GDGJDA_02605 and GDGJDA_14010 and GDGJDA_13940 and GDGJDA_15015 and GDGJDA_12465 and GDGJDA_09155 and GDGJDA_00140 and GDGJDA_02055 and GDGJDA_04670 and GDGJDA_14000 and GDGJDA_00600 and GDGJDA_02585 and GDGJDA_07635 and GDGJDA_09315 and GDGJDA_16375 and GDGJDA_02675 and GDGJDA_15370 and GDGJDA_02670 and GDGJDA_06020 and GDGJDA_06950 and GDGJDA_06105 and GDGJDA_02560 and GDGJDA_02665 and GDGJDA_12250 and GDGJDA_07655 and GDGJDA_04680 and GDGJDA_02580 and GDGJDA_10295 and GDGJDA_02570 and GDGJDA_02595 and GDGJDA_15005 and GDGJDA_07910 and GDGJDA_07900 and GDGJDA_12470 and GDGJDA_14015 and GDGJDA_05345

42. Phosphatidylserine syntase (n-C12:0), EC 2.7.8.8
   L-Serine + CDP-1,2-didodecanoylglycerol -> CMP + 2 H+ + phosphatidylserine didodecanoyl  (cytosol)
   Genes: GDGJDA_02845

43. Phosphatidylserine decarboxylase (n-C12:0), EC 4.1.1.65
   2 H+ + phosphatidylserine didodecanoyl -> CO2 + phosphatidylethanolamine didodecanoyl  (cytosol)
   Genes: GDGJDA_02850

44. isopentadecanoyl-CDPdiacylglycerol-serine O-phosphatidyltransferase, EC 2.7.8.8
   L-Serine + CDP-1,2-diisopentadecanoylglycerol -> CMP + 2 H+ + Diisopentadecanoylphosphatidylserine  (cytosol)
   Genes: GDGJDA_02845

45. isopentadecanoyl-phosphatidylserine decarboxylase, EC 4.1.1.65
   2 H+ + Diisopentadecanoylphosphatidylserine -> CO2 + Diisopentadecanoylphosphatidylethanolamine  (cytosol)
   Genes: GDGJDA_02850

46. isoheptadecanoyl-CDPdiacylglycerol-serine O-phosphatidyltransferase, EC 2.7.8.8
   L-Serine + CDP-1,2-diisoheptadecanoylglycerol -> CMP + 2 H+ + Diisoheptadecanoylphosphatidylserine  (cytosol)
   Genes: GDGJDA_02845

47. isoheptadecanoyl-phosphatidylserine decarboxylase, EC 4.1.1.65
   2 H+ + Diisoheptadecanoylphosphatidylserine -> CO2 + Diisoheptadecanoylphosphatidylethanolamine  (cytosol)
   Genes: GDGJDA_02850

48. Phosphatidylserine syntase (n-C18:1), EC 2.7.8.8
   L-Serine + CDP-1,2-dioctadec-11-enoylglycerol -> CMP + 2 H+ + phosphatidylserine dioctadec-11-enoyl  (cytosol)
   Genes: GDGJDA_02845

49. Phosphatidylserine decarboxylase (n-C18:1), EC 4.1.1.65
   2 H+ + phosphatidylserine dioctadec-11-enoyl -> CO2 + phosphatidylethanolamine dioctadec-11-enoyl  (cytosol)
   Genes: GDGJDA_02850

50. Phosphatidylserine syntase (n-C14:1), EC 2.7.8.8
   L-Serine + CDP-1,2-ditetradec-7-enoylglycerol -> CMP + 2 H+ + phosphatidylserine ditetradec-7-enoyl  (cytosol)
   Genes: GDGJDA_02845

51. Phosphatidylserine decarboxylase (n-C14:1), EC 4.1.1.65
   2 H+ + phosphatidylserine ditetradec-7-enoyl -> CO2 + phosphatidylethanolamine ditetradec-7-enoyl  (cytosol)
   Genes: GDGJDA_02850

52. Phosphatidylserine syntase (n-C16:0), EC 2.7.8.8
   L-Serine + CDP-1,2-dihexadecanoylglycerol -> CMP + 2 H+ + phosphatidylserine dihexadecanoyl  (cytosol)
   Genes: GDGJDA_02845

53. Phosphatidylserine decarboxylase (n-C16:0), EC 4.1.1.65
   2 H+ + phosphatidylserine dihexadecanoyl -> CO2 + phosphatidylethanolamine dihexadecanoyl  (cytosol)
   Genes: GDGJDA_02850

54. anteisoheptadecanoyl-CDPdiacylglycerol:sn-glycerol-3-phosphate 3-phosphatidyltransferase, EC 2.7.8.5
   Glycerol-3-phosphate + CDP-1,2-dianteisoheptadecanoylglycerol <-> CMP + Dianteisoheptadecanoylphosphatidylglycerophosphate  (cytosol)
   Genes: GDGJDA_09575

55. Phosphatidylglycerol synthase (n-C14:0), EC 2.7.8.5
   Glycerol-3-phosphate + CDP-1,2-ditetradecanoylglycerol <-> CMP + Phosphatidylglycerophosphate ditetradecanoyl  (cytosol)
   Genes: GDGJDA_09575

56. isoheptadecanoyl-CDPdiacylglycerol:sn-glycerol-3-phosphate 3-phosphatidyltransferase, EC 2.7.8.5
   Glycerol-3-phosphate + CDP-1,2-diisoheptadecanoylglycerol <-> CMP + Diisoheptadecanoylphosphatidylglycerophosphate  (cytosol)
   Genes: GDGJDA_09575

57. glycerol-3-phosphate acyltransferase (C16:0), EC 2.3.1.15
   2 H+ + Glycerol-3-phosphate + Palmitoyl-ACP -> ACP + 1-hexadecanoyl-sn-glycerol 3-phosphate  (cytosol)
   Genes: GDGJDA_03145 or GDGJDA_06990

58. Lysophospholipase L1 (2-acylglycerophosphotidate, n-C16:1) (periplasm), EC 3.1.1.5
   H2O + 1-hexadec-9-enoyl-sn-glycerol 3-phosphate <-> 2 H+ + Glycerol-3-phosphate + hexadecenoate  (cytosol)
   Genes: GDGJDA_03660

59. isotetradecanoyl-CDPdiacylglycerol:sn-glycerol-3-phosphate 3-phosphatidyltransferase, EC 2.7.8.5
   Glycerol-3-phosphate + CDP-1,2-diisotetradecanoylglycerol <-> CMP + Diisotetradecanoylphosphatidylglycerophosphate  (cytosol)
   Genes: GDGJDA_09575

60. Lysophospholipase L1 (2-acylglycerophosphotidate, n-C14:0) (periplasm), EC 3.1.1.5
   H2O + 1-tetradecanoyl-sn-glycerol 3-phosphate <-> H+ + Glycerol-3-phosphate + Myristic acid  (cytosol)
   Genes: GDGJDA_03660

61. Phosphatidylglycerol synthase (n-C12:0), EC 2.7.8.5
   Glycerol-3-phosphate + CDP-1,2-didodecanoylglycerol <-> CMP + Phosphatidylglycerophosphate didodecanoyl  (cytosol)
   Genes: GDGJDA_09575

62. Phosphatidylglycerol synthase (n-C16:1), EC 2.7.8.5
   Glycerol-3-phosphate + CDP-1,2-dihexadec-9-enoylglycerol <-> CMP + Phosphatidylglycerophosphate dihexadec-9-enoyl  (cytosol)
   Genes: GDGJDA_09575

63. Glycerol 1,2-cyclic phosphate 2-glycerophosphohydrolase, EC 3.1.4.42
   H+ + Glycerol-3-phosphate -> H2O + Glycerol 1,2-cyclic phosphate  (cytosol)

64. Glycerol 1,2-cyclic phosphate 2-glycerophosphohydrolase, EC 3.1.4.42
   Glycerol 1,2-cyclic phosphate + H2O -> DL-Glyceryl 1-phosphate  (cytosol)

65. Lysophospholipase L2 (2-acylglycerophosphoethanolamine, n-C14:0), EC 3.1.1.5
   H2O + 2-Acyl-sn-glycero-3-phosphoethanolamine tetradecanoyl <-> H+ + Glycerophosphoethanolamine + Myristic acid  (cytosol)
   Genes: GDGJDA_03660

66. Lysophospholipase L1 (2-acylglycerophosphoethanolamine, n-C16:1) (periplasm), EC 3.1.1.5
   H2O + 1-Acyl-sn-glycero-3-phosphoethanolamine hexadec-9-enoyl <-> H+ + Glycerophosphoethanolamine + hexadecenoate  (cytosol)
   Genes: GDGJDA_03660

67. Lysophospholipase L2 (2-acylglycerophosphoethanolamine, n-C12:0), EC 3.1.1.5
   H2O + 2-Acyl-sn-glycero-3-phosphoethanolamine dodecanoyl <-> H+ + Glycerophosphoethanolamine + ddca  (cytosol)
   Genes: GDGJDA_03660

68. Lysophospholipase L1 (2-acylglycerophosphoethanolamine, n-C18:1) (periplasm), EC 3.1.1.5
   H2O + L-2-Lysophosphatidylethanolamine <-> H+ + Glycerophosphoethanolamine + octadecenoate  (cytosol)
   Genes: GDGJDA_03660

69. Lysophospholipase L2 (2-acylglycerophosphoethanolamine, n-C16:0), EC 3.1.1.5
   H2O + 2-Acyl-sn-glycero-3-phosphoethanolamine (n-C16:0) <-> H+ + Palmitate + Glycerophosphoethanolamine  (cytosol)
   Genes: GDGJDA_03660

70. Lysophospholipase L1 (2-acylglycerophosphoglycerol, n-C16:0) (periplasm), EC 3.1.1.5
   H2O + 1-Acyl-sn-glycero-3-phosphoglycerol hexadecanoyl <-> H+ + Palmitate + Glycerophosphoglycerol  (cytosol)
   Genes: GDGJDA_03660

71. Lysophospholipase L2 (2-acylglycerophosphoglycerol, n-C16:0), EC 3.1.1.5
   H2O + 2-Acyl-sn-glycero-3-phosphoglycerol hexadecanoyl <-> H+ + Palmitate + Glycerophosphoglycerol  (cytosol)
   Genes: GDGJDA_03660

72. Lysophospholipase L1 (2-acylglycerophosphoethanolamine, n-C16:0) (periplasm), EC 3.1.1.5
   H2O + 1-Acyl-sn-glycero-3-phosphoethanolamine hexadecanoyl <-> H+ + Palmitate + Glycerophosphoethanolamine  (cytosol)
   Genes: GDGJDA_03660

73. Lysophospholipase L2 (2-acylglycerophosphoethanolamine, n-C18:1), EC 3.1.1.5
   H2O + 2-Acyl-sn-glycero-3-phosphoethanolamine octadec-11-enoyl <-> H+ + Glycerophosphoethanolamine + octadecenoate  (cytosol)
   Genes: GDGJDA_03660

74. Lysophospholipase L2 (2-acylglycerophosphoethanolamine, n-C18:0), EC 3.1.1.5
   H2O + 2-Acyl-sn-glycero-3-phosphoethanolamine (n-C18:0) <-> H+ + Glycerophosphoethanolamine + ocdca  (cytosol)
   Genes: GDGJDA_03660

75. Lysophospholipase L1 (2-acylglycerophosphoethanolamine, n-C14:0) (periplasm), EC 3.1.1.5
   H2O + 1-Acyl-sn-glycero-3-phosphoethanolamine tetradecanoyl <-> H+ + Glycerophosphoethanolamine + Myristic acid  (cytosol)
   Genes: GDGJDA_03660

76. Lysophospholipase L1 (2-acylglycerophosphoethanolamine, n-C12:0) (periplasm), EC 3.1.1.5
   H2O + 1-Acyl-sn-glycero-3-phosphoethanolamine dodecanoyl <-> H+ + Glycerophosphoethanolamine + ddca  (cytosol)
   Genes: GDGJDA_03660

77. Lysophospholipase L1 (2-acylglycerophosphoethanolamine, n-C14:1) (periplasm), EC 3.1.1.5
   H2O + 1-Acyl-sn-glycero-3-phosphoethanolamine tetradec-7-enoyl <-> H+ + Glycerophosphoethanolamine + tetradecenoate  (cytosol)
   Genes: GDGJDA_03660

78. Lysophospholipase L2 (2-acylglycerophosphoethanolamine, n-C16:1), EC 3.1.1.5
   H2O + 2-Acyl-sn-glycero-3-phosphoethanolamine hexadec-9-enoyl <-> H+ + Glycerophosphoethanolamine + hexadecenoate  (cytosol)
   Genes: GDGJDA_03660

79. Lysophospholipase L1 (2-acylglycerophosphoglycerol, n-C16:1) (periplasm), EC 3.1.1.5
   H2O + 1-Acyl-sn-glycero-3-phosphoglycerol hexadec-9-enoyl <-> H+ + Glycerophosphoglycerol + hexadecenoate  (cytosol)
   Genes: GDGJDA_03660

80. Glycerophosphodiester phosphodiesterase (Glycerophosphoglycerol), EC 3.1.4.46
   H2O + Glycerophosphoglycerol -> H+ + Glycerol-3-phosphate + Glycerol  (cytosol)
   Genes: GDGJDA_07995 or GDGJDA_13700

81. stearoyl-cardiolipin synthase
   2 Phosphatidylglycerol dioctadecanoyl <-> Glycerol + Stearoylcardiolipin (B. subtilis)  (cytosol)
   Genes: GDGJDA_02155 or GDGJDA_12725

82. Lysophospholipase L2 (2-acylglycerophosphoglycerol, n-C12:0), EC 3.1.1.5
   H2O + 2-Acyl-sn-glycero-3-phosphoglycerol dodecanoyl <-> H+ + ddca + Glycerophosphoglycerol  (cytosol)
   Genes: GDGJDA_03660

83. Lysophospholipase L1 (2-acylglycerophosphoglycerol, n-C12:0) (periplasm), EC 3.1.1.5
   H2O + 1-Acyl-sn-glycero-3-phosphoglycerol dodecanoyl <-> H+ + ddca + Glycerophosphoglycerol  (cytosol)
   Genes: GDGJDA_03660

84. Lysophospholipase L1 (2-acylglycerophosphoglycerol, n-C18:0) (periplasm), EC 3.1.1.5
   H2O + 1-Acyl-sn-glycero-3-phosphoglycerol octadecanoyl <-> H+ + ocdca + Glycerophosphoglycerol  (cytosol)
   Genes: GDGJDA_03660

85. Lysophospholipase L2 (2-acylglycerophosphoglycerol, n-C18:0), EC 3.1.1.5
   H2O + 2-Acyl-sn-glycero-3-phosphoglycerol octadecanoyl <-> H+ + ocdca + Glycerophosphoglycerol  (cytosol)
   Genes: GDGJDA_03660

86. Lysophospholipase L1 (2-acylglycerophosphoglycerol, n-C14:1) (periplasm), EC 3.1.1.5
   H2O + 1-Acyl-sn-glycero-3-phosphoglycerol tetradec-7-enoyl <-> H+ + Glycerophosphoglycerol + tetradecenoate  (cytosol)
   Genes: GDGJDA_03660

87. Lysophospholipase L2 (2-acylglycerophosphoglycerol, n-C14:0), EC 3.1.1.5
   H2O + 2-Acyl-sn-glycero-3-phosphoglycerol tetradecanoyl <-> H+ + Glycerophosphoglycerol + Myristic acid  (cytosol)
   Genes: GDGJDA_03660

88. Lysophospholipase L2 (2-acylglycerophosphoglycerol, n-C18:1), EC 3.1.1.5
   H2O + 2-Acyl-sn-glycero-3-phosphoglycerol octadec-11-enoyl <-> H+ + Glycerophosphoglycerol + octadecenoate  (cytosol)
   Genes: GDGJDA_03660

89. Lysophospholipase L1 (2-acylglycerophosphoglycerol, n-C14:0) (periplasm), EC 3.1.1.5
   H2O + 1-Acyl-sn-glycero-3-phosphoglycerol tetradecanoyl <-> H+ + Glycerophosphoglycerol + Myristic acid  (cytosol)
   Genes: GDGJDA_03660

90. Lysophospholipase L1 (2-acylglycerophosphoglycerol, n-C18:1) (periplasm), EC 3.1.1.5
   H2O + 1-Acyl-sn-glycero-3-phosphoglycerol octadec-11-enoyl <-> H+ + Glycerophosphoglycerol + octadecenoate  (cytosol)
   Genes: GDGJDA_03660

91. Lysophospholipase L2 (2-acylglycerophosphoglycerol, n-C16:1), EC 3.1.1.5
   H2O + 2-Acyl-sn-glycero-3-phosphoglycerol hexadec-9-enoyl <-> H+ + Glycerophosphoglycerol + hexadecenoate  (cytosol)
   Genes: GDGJDA_03660

92. aminopeptidase, EC 3.4.13.18
   H2O + gly-asp-L <-> Glycine + L-Aspartate  (cytosol)
   Genes: GDGJDA_02650 or GDGJDA_15510 or GDGJDA_04420 or GDGJDA_13975 or GDGJDA_15400 or GDGJDA_15400

93. Gly-Phe aminopeptidase, EC 3.4.11.2
   H2O + Gly-Phe <-> Glycine + L-Phenylalanine  (cytosol)
   Genes: GDGJDA_02650 or GDGJDA_15510 or GDGJDA_04420 or GDGJDA_13975 or GDGJDA_15400 or GDGJDA_15400

94. aminopeptidase, EC 3.4.13.18
   H2O + L-alanylglycine <-> Glycine + L-Alanine  (cytosol)
   Genes: GDGJDA_02650 or GDGJDA_15510 or GDGJDA_04420 or GDGJDA_13975 or GDGJDA_15400 or GDGJDA_15400

95. Gly-Try aminopeptidase, EC 3.4.11.2
   H2O + Gly-Tyr <-> Glycine + L-Tyrosine  (cytosol)
   Genes: GDGJDA_02650 or GDGJDA_15510 or GDGJDA_04420 or GDGJDA_13975 or GDGJDA_15400 or GDGJDA_15400

96. aminopeptidase, EC 3.4.13.18
   H2O + Gly-Gln <-> Glycine + L-Glutamine  (cytosol)
   Genes: GDGJDA_02650 or GDGJDA_15510 or GDGJDA_04420 or GDGJDA_13975 or GDGJDA_15400 or GDGJDA_15400

97. Gly-Cys aminopeptidase, EC 3.4.11.2
   H2O + Gly-Cys <-> Glycine + L-Cysteine  (cytosol)
   Genes: GDGJDA_02650 or GDGJDA_15510 or GDGJDA_04420 or GDGJDA_13975 or GDGJDA_15400 or GDGJDA_15400

98. methionyl aminopeptidase
   H2O + gly-glu-L <-> L-Glutamate + Glycine  (cytosol)
   Genes: GDGJDA_02650 or GDGJDA_15510 or GDGJDA_04420 or GDGJDA_13975 or GDGJDA_15400 or GDGJDA_15400

99. 10-Formyltetrahydrofolate:L-glutamate ligase (ADP-forming), EC 6.3.2.12, 6.3.2.17
   ATP + L-Glutamate + 10-Formyltetrahydrofolate -> ADP + Phosphate + H+ + 10-Formyl-THF-L-glutamate  (cytosol)
   Genes: (GDGJDA_03560 or GDGJDA_04215) and (GDGJDA_03560 or GDGJDA_04215)

100. methionyl aminopeptidase
   H2O + ala-L-glu-L <-> L-Glutamate + L-Alanine  (cytosol)
   Genes: GDGJDA_02650 or GDGJDA_15510 or GDGJDA_04420 or GDGJDA_13975 or GDGJDA_15400 or GDGJDA_15400

101. methionyl aminopeptidase
   H2O + ala-L-Thr-L <-> L-Alanine + L-Threonine  (cytosol)
   Genes: GDGJDA_02650 or GDGJDA_15510 or GDGJDA_04420 or GDGJDA_13975 or GDGJDA_15400 or GDGJDA_15400

102. aminopeptidase, EC 3.4.13.18
   H2O + Ala-Gln <-> L-Alanine + L-Glutamine  (cytosol)
   Genes: GDGJDA_04420 or GDGJDA_13975

103. aminopeptidase, EC 3.4.13.18
   H2O + ala-L-asp-L <-> L-Alanine + L-Aspartate  (cytosol)
   Genes: GDGJDA_02650 or GDGJDA_15510 or GDGJDA_04420 or GDGJDA_13975 or GDGJDA_15400 or GDGJDA_15400

104. aminopeptidase, EC 3.4.13.18
   H2O + Ala-His <-> L-Alanine + L-Histidine  (cytosol)
   Genes: GDGJDA_02650 or GDGJDA_15510 or GDGJDA_04420 or GDGJDA_13975 or GDGJDA_15400 or GDGJDA_15400

105. methionyl aminopeptidase
   H2O + H+ + met-L-ala-L <-> L-Alanine + L-Methionine  (cytosol)
   Genes: GDGJDA_02650 or GDGJDA_15510 or GDGJDA_04420 or GDGJDA_13975 or GDGJDA_15400 or GDGJDA_15400

106. L-methionine:thioredoxin-disulfide S-oxidoreductase [L-methionine (R)-S-oxide-forming], EC 1.8.4.14
   H2O + L-Methionine + trdox <-> trdrd + L-Methionine (R)-S-oxide  (cytosol)
   Genes: GDGJDA_01625

107. O3-acetyl-L-serine:thiosulfate 2-amino-2-carboxyethyltransferase (reducing, L-cysteine-forming), EC 2.5.1.47, 2.5.1.49
   H2S2O3 + O-Acetyl-L-serine + trdrd -> Acetate + H+ + Sulfite + L-Cysteine + trdox  (cytosol)
   Genes: GDGJDA_10630

108. O-Succinyl-L-homoserine succinate-lyase (adding cysteine), EC 2.5.1.48
   Succinate + H+ + Cystathionine <-> L-Cysteine + O-Succinyl-L-homoserine  (cytosol)
   Genes: GDGJDA_01670 or GDGJDA_08445

109. 7-mercaptoheptanoate synthase
   7-oxoheptanoic acid + NADH + H+ + L-Cysteine -> 7-mercaptoheptanoic acid + NAD + L-Serine  (cytosol)

110. acetyl-phosphate ammonia:thioredoxin disulfide oxidoreductase(glycine-forming), EC 1.21.4.2
   H2O + NH3 + Acetylphosphate + trdox -> Phosphate + Glycine + H+ + trdrd  (cytosol)
   Genes: GDGJDA_09205 and GDGJDA_09205 and GDGJDA_09200

111. Gly-Leu aminopeptidase, EC 3.4.11.2
   H2O + Gly-Leu <-> Glycine + L-Leucine  (cytosol)
   Genes: GDGJDA_02650 or GDGJDA_15510 or GDGJDA_04420 or GDGJDA_13975 or GDGJDA_15400 or GDGJDA_15400

112. aminopeptidase, EC 3.4.13.18
   H2O + Gly-Met <-> Glycine + L-Methionine  (cytosol)
   Genes: GDGJDA_02650 or GDGJDA_15510 or GDGJDA_04420 or GDGJDA_13975 or GDGJDA_15400 or GDGJDA_15400

113. methionyl aminopeptidase
   H2O + gly-asn-L <-> Glycine + L-Asparagine  (cytosol)
   Genes: GDGJDA_02650 or GDGJDA_15510 or GDGJDA_04420 or GDGJDA_13975 or GDGJDA_15400 or GDGJDA_15400

114. L-aspartate oxidase
   Menaquinone 7 + L-Aspartate -> mql7 + H+ + Iminoaspartate  (cytosol)

115. para-aminobenzoate synthetase component II
   L-Glutamine + Chorismate -> Pyruvate + L-Glutamate + H+ + ABEE  (cytosol)

116. UTP:pyruvate 2-O-phosphotransferase, EC 2.7.1.40
   Pyruvate + UTP -> UDP + Phosphoenolpyruvate + H+  (cytosol)
   Genes: GDGJDA_06840

117. CTP:pyruvate 2-O-phosphotransferase, EC 2.7.1.40
   Pyruvate + CTP -> Phosphoenolpyruvate + H+ + CDP  (cytosol)
   Genes: GDGJDA_06840

118. succinate dehyrdogenase
   FADH2 + Ubiquinone-8 -> FAD + H+ + Ubiquinol-8  (cytosol)
   Genes: GDGJDA_08610 and GDGJDA_08615

119. 1-tetradecanoyl-sn-glycerol 3-phosphate O-acyltransferase (n-C14:0), EC 2.3.1.51
   H+ + Myristoyl-ACP + 1-tetradecanoyl-sn-glycerol 3-phosphate -> ACP + 1,2-ditetradecanoyl-sn-glycerol 3-phosphate  (cytosol)
   Genes: GDGJDA_00060 or GDGJDA_15180

120. CDP-diacylglycerol synthetase (n-C14:0), EC 2.7.7.41
   CTP + 1,2-ditetradecanoyl-sn-glycerol 3-phosphate -> PPi + H+ + CDP-1,2-ditetradecanoylglycerol  (cytosol)
   Genes: GDGJDA_06600

121. Lactose galactohydrolase, EC 3.2.1.108, 3.2.1.23
   H2O + LACT <-> D-Glucose + Galactose  (cytosol)
   Genes: (GDGJDA_03905 or GDGJDA_04030 or GDGJDA_05765 or GDGJDA_11975 or GDGJDA_12280 or GDGJDA_13140 or GDGJDA_15565) and GDGJDA_05765

122. Maltodextrin glucosidase (maltopentaose)
   H2O + Maltopentaose <-> D-Glucose + Maltotetraose  (cytosol)
   Genes: GDGJDA_12270

123. Maltodextrin glucosidase (maltohexaose)
   H2O + Maltohexaose <-> D-Glucose + Maltopentaose  (cytosol)
   Genes: GDGJDA_12270

124. Maltodextrin glucosidase (maltotetraose)
   H2O + Maltotetraose <-> D-Glucose + Amylotriose  (cytosol)
   Genes: GDGJDA_05900 or GDGJDA_14820 or GDGJDA_15340

125. Maltodextrin glucosidase (maltoheptaose)
   H2O + Maltoheptaose <-> D-Glucose + Maltohexaose  (cytosol)
   Genes: GDGJDA_05900 or GDGJDA_14820 or GDGJDA_15340

126. beta-glucosidase (methyl-alpha-D-glucoside), EC 3.2.1.21
   H2O + alpha-Methyl-D-glucoside <-> D-Glucose + Methanol  (cytosol)
   Genes: GDGJDA_13150 or GDGJDA_13155 or GDGJDA_13185 or GDGJDA_14510

127. beta-glucosidase, EC 3.2.1.21
   H2O + beta-Methylglucoside <-> D-Glucose + Methanol  (cytosol)
   Genes: GDGJDA_13150 or GDGJDA_13155 or GDGJDA_13185 or GDGJDA_14510

128. Amylomaltase (maltohexaose), EC 2.4.1.25
   Maltose + Maltohexaose <-> D-Glucose + Maltoheptaose  (cytosol)
   Genes: GDGJDA_10110

129. Maltodextrin phosphorylase (maltohexaose)
   Phosphate + Maltohexaose <-> Glucose-1-phosphate + Maltopentaose  (cytosol)
   Genes: GDGJDA_00145 or GDGJDA_10100

130. Maltodextrin phosphorylase (maltopentaose)
   Phosphate + Maltopentaose <-> Glucose-1-phosphate + Maltotetraose  (cytosol)
   Genes: GDGJDA_00145 or GDGJDA_10100

131. 1,4-alpha-glucan-branching enzyme
   Phosphate + Glycogen <-> Glucose-1-phosphate + glycogen(n-1)  (cytosol)
   Genes: GDGJDA_00145 or GDGJDA_10100